Nitrogen metabolism in an organism or community that the file does not name
Subsystem of gimme_rna_output (diCenzo-GC/Tn-Core), a genome-scale metabolic model of an organism or community that the file does not name. It holds 4 reactions and 7 genes.
The model file names no subsystems; reactions are grouped by the subsystem or pathway that their identifiers have in BiGG, VMH, KEGG or MetaCyc, so a group may be only a fragment of its pathway.

reaction | equation | compartment | EC | gene rule | PMID
rxn00568_c0: ammonium-hydroxide:NADP+ oxidoreductase | 5 H+ + 3 NADH + Nitrite → 2 H2O + 3 NAD + NH3 | cytosol | 1.6.6.-, 1.7.1.15, 1.7.1.4 | smb20986 and smb20985 and smb20984 | - Closed in the default model.
rxn00102_c0: Carbonic acid hydro-lyase | H+ + H2CO3 ⇌ CO2 + H2O | cytosol | 4.2.1.1 | smc04083 or sma0045 | -
rxn00569_c0: ammonium-hydroxide:NAD(P)+ oxidoreductase | 5 H+ + 3 NADPH + Nitrite → 2 H2O + 3 NADP + NH3 | cytosol | 1.7.1.4 | smb20985 or smb20984 | - Closed in the default model.
rxn01806_c0: Nitrous-oxide:(acceptor) oxidoreductase (NO-forming) | 2 H+ + NADH + 2 NO → H2O + NAD + Nitrous oxide | cytosol | 1.7.1.14 | sma1276 or sma1273 | - Closed in the default model.